One subsystem of SRR9222392.asm1 (Gibbons-Lab/2021_microbiome_course_data), a genome-scale metabolic model of an organism or community that the file does not name: 6 reactions and 6 genes.
The model file names no subsystems; reactions are grouped by the subsystem or pathway that their identifiers have in BiGG, VMH, KEGG or MetaCyc, so a group may be only a fragment of its pathway.

1. Iron transport from ferric dicitrate via ABC system  periplasm
   ATP [cytosol] + Fe(III)dicitrate [periplasm] + H2O [cytosol] -> ADP [cytosol] + Fe(III)dicitrate [cytosol] + H+ [cytosol] + Phosphate [cytosol]
   Genes: (k79_403_38 and k79_403_40) or (k79_403_39 and k79_403_40) or (k79_699_114 and k79_699_115)

2. Ferric dicitrate chelation
   2 Citrate + Iron (Fe3+) <-> Fe(III)dicitrate  (cytosol)
   Genes: none (spontaneous)

3. Ferrypioverdine  Pputida specific  Ton dependent transport
   Ferrypyoverdine P putida KT2440 specific [extracellular space] + H+ [periplasm] -> Ferrypyoverdine P putida KT2440 specific [periplasm] + H+ [cytosol]

4. Ferrypyoverdine  dissociation reduction  Pputida specific
   2 Ferrypyoverdine P putida KT2440 specific + Reduced pyrroloquinoline-quinone <-> 2 Fe2+ + 2 H+ + Pyrroloquinoline-quinone + 2 Pyoverdine P putida specific  (periplasm)

5. Pyoverdine export system
   ATP [cytosol] + H2O [cytosol] + Pyoverdine P putida specific [periplasm] -> ADP [cytosol] + H+ [cytosol] + Phosphate [cytosol] + Pyoverdine P putida specific [extracellular space]
   Genes: k79_339_23

6. Ferripyoverdine complex formation  P putida KT2440 specific
   Iron (Fe3+) + Pyoverdine P putida specific <-> Ferrypyoverdine P putida KT2440 specific  (extracellular space)
   Genes: none (spontaneous)

Genes: k79_403_38, k79_403_40, k79_403_39, k79_699_114, k79_699_115, k79_339_23

Subsystem: Iron uptake and metabolism